Pathway: O-Antigen nucleotide sugar biosynthesis - Staphylococcus aureus subsp. aureus ST398 (MRSA)
KEGG pathway sug00541
Organism: Staphylococcus aureus subsp. aureus ST398 (MRSA) (Prokaryotes > Bacteria > Bacilli > Staphylococcus)
Derived from the reference map by orthology, which does not show that the pathway is active here.
Class: Metabolism > Glycan biosynthesis and metabolism

[UDP-L-FucNAc biosynthesis, UDP-GlcNAc => UDP-L-FucNAc (module M00923, complete in this genome)]
1) UDP-N-acetyl-alpha-D-glucosamine => UDP-2-acetamido-2,6-dideoxy-beta-L-arabino-hexos-4-ulose. UDP-N-acetyl-alpha-D-glucosamine <=> UDP-2-acetamido-2,6-dideoxy-beta-L-arabino-hexos-4-ulose + H2O (R09697, EC 4.2.1.115). Catalysed by UDP-N-acetylglucosamine 4,6-dehydratase: SAPIG0167.
2) UDP-2-acetamido-2,6-dideoxy-beta-L-arabino-hexos-4-ulose <=> UDP-2-acetamido-2,6-dideoxy-beta-L-lyxo-4-hexulose (R12553, EC 1.1.1.367). Catalysed by UDP-2-acetamido-2,6-beta-L-arabino-hexul-4-ose reductase: SAPIG0168.
3) UDP-2-acetamido-2,6-dideoxy-beta-L-lyxo-4-hexulose => UDP-2-acetamido-2,6-dideoxy-beta-L-talose. UDP-2-acetamido-2,6-dideoxy-beta-L-lyxo-4-hexulose + NADPH + H+ <=> UDP-2-acetamido-2,6-dideoxy-beta-L-talose + NADP+ (R12552, EC 1.1.1.367). Catalysed by UDP-2-acetamido-2,6-beta-L-arabino-hexul-4-ose reductase: SAPIG0168.
4) UDP-2-acetamido-2,6-dideoxy-beta-L-talose <=> UDP-N-acetyl-beta-L-fucosamine (R10676, EC 5.1.3.28). Catalysed by UDP-N-acetyl-L-fucosamine synthase: SAPIG0169.

[UDP-ManNAcA biosynthesis, UDP-GlcNAc => UDP-ManNAcA (module M01014, complete in this genome)]
1) UDP-N-acetyl-alpha-D-glucosamine <=> UDP-N-acetyl-D-mannosamine (R00420, EC 5.1.3.14). Catalysed by UDP-N-acetylglucosamine 2-epimerase (non-hydrolysing): SAPIG0178, SAPIG2153.
2) UDP-N-acetyl-D-mannosamine => UDP-N-acetyl-D-mannosaminouronate. UDP-N-acetyl-D-mannosamine + 2 NAD+ + H2O <=> UDP-N-acetyl-D-mannosaminouronate + 2 NADH + 2 H+ (R03317, EC 1.1.1.336). Catalysed by UDP-N-acetyl-D-mannosaminuronic acid dehydrogenase: SAPIG0177.

[Further reactions]
  UDP-N-acetyl-alpha-D-glucosamine => UDP-2-acetamido-4-dehydro-2,6-dideoxyglucose. UDP-N-acetyl-alpha-D-glucosamine <=> UDP-2-acetamido-4-dehydro-2,6-dideoxyglucose + H2O (R10266, EC 4.2.1.135). Catalysed by UDP-N-acetylglucosamine 4,6-dehydratase: SAPIG0166.
  N-Acetylneuraminate => N-Acetyl-D-mannosamine. N-Acetylneuraminate <=> N-Acetyl-D-mannosamine + Pyruvate (R01811, EC 4.1.3.3). Catalysed by N-acetylneuraminate lyase: SAPIG0328.
  D-Glucose 1-phosphate <=> UDP-glucose. UTP + D-Glucose 1-phosphate <=> Diphosphate + UDP-glucose (R00289, EC 2.7.7.9). Catalysed by UTP--glucose-1-phosphate uridylyltransferase: galU (SAPIG2549).
  N-Acetyl-alpha-D-glucosamine 1-phosphate => UDP-N-acetyl-alpha-D-glucosamine. UTP + N-Acetyl-alpha-D-glucosamine 1-phosphate <=> Diphosphate + UDP-N-acetyl-alpha-D-glucosamine (R00416, EC 2.7.7.23). Catalysed by bifunctional UDP-N-acetylglucosamine pyrophosphorylase / glucosamine-1-phosphate N-acetyltransferase: glmU (SAPIG0565).

[Modules complete in this genome]
  UDP-L-FucNAc biosynthesis, UDP-GlcNAc => UDP-L-FucNAc (M00923)
  UDP-ManNAcA biosynthesis, UDP-GlcNAc => UDP-ManNAcA (M01014)
